# Biosynthesis of cofactors - Pseudomonas kermanshahensis (part 2 of 2)
KEGG pathway pkm01240
Organism: Pseudomonas kermanshahensis (Prokaryotes > Bacteria > other Gammaproteobacteria > Pseudomonas)
Projected from a reference pathway through KEGG orthologs, so not all of it need apply to this organism.
Only part of this genome's gene assignments is listed here.

Cobalamin biosynthesis, anaerobic, uroporphyrinogen III => sirohydrochlorin => cobyrinate a,c-diamide (module M00924, partly present):
Step 7: Cobalt-precorrin 5A => Cobalt-precorrin 5B. Cobalt-precorrin 5A + H2O <=> Cobalt-precorrin 5B + Acetaldehyde (R07772, EC 3.7.1.12). Catalysed by cobalt-precorrin 5A hydrolase: PZ739_14830; cobalt-precorrin 5A hydrolase / cobalt-factor III methyltransferase / precorrin-3B C17-methyltransferase: cobJ.
Step 8: Cobalt-precorrin 5B => Cobalt-precorrin 6. Cobalt-precorrin 5B + S-Adenosyl-L-methionine <=> Cobalt-precorrin 6 + S-Adenosyl-L-homocysteine (R07773, EC 2.1.1.195). Catalysed by cobalt-precorrin-5B (C1)-methyltransferase: PZ739_24875.
Step 9: Cobalt-precorrin 6 => Cobalt-dihydro-precorrin 6. Cobalt-precorrin 6 + NADH + H+ <=> Cobalt-dihydro-precorrin 6 + NAD+ (R05812, EC 1.3.1.106). Catalysed by precorrin-6A/cobalt-precorrin-6A reductase: PZ739_24880.
Step 10: Cobalt-dihydro-precorrin 6 => Cobalt-precorrin 7. Cobalt-dihydro-precorrin 6 + S-Adenosyl-L-methionine <=> Cobalt-precorrin 7 + S-Adenosyl-L-homocysteine + CO2 (R07774, EC 2.1.1.196). Catalysed by precorrin-6B C5,15-methyltransferase / cobalt-precorrin-6B C5,C15-methyltransferase: cbiE (PZ739_24870).
Step 11: Cobalt-precorrin 7 => Cobalt-precorrin 8. Cobalt-precorrin 7 + S-Adenosyl-L-methionine <=> Cobalt-precorrin 8 + S-Adenosyl-L-homocysteine (R07775, EC 2.1.1.289). Catalysed by precorrin-6B C5,15-methyltransferase / cobalt-precorrin-6B C5,C15-methyltransferase: cbiE.
Step 12: Cobalt-precorrin 8 <=> Cobyrinate (R05814, EC 5.4.99.60). Catalysed by precorrin-8X/cobalt-precorrin-8 methylmutase: PZ739_24860.
Step 13: Cobyrinate => Cob(II)yrinate a,c diamide. Cobyrinate + 2 L-Glutamine + 2 ATP + 2 H2O <=> Cob(II)yrinate a,c diamide + 2 L-Glutamate + 2 ADP + 2 Orthophosphate (R05815, EC 6.3.5.11). Catalysed by cobyrinic acid a,c-diamide synthase: PZ739_06285.

Cobalamin biosynthesis, aerobic, uroporphyrinogen III => precorrin 2 => cobyrinate a,c-diamide (module M00925, partly present):
Step 1: Uroporphyrinogen III => Precorrin 2. Reaction R03194 (cysG, cobA, PZ739_00890), as in step 6 of module M00846.
Step 2: Precorrin 2 => Precorrin 3A. S-Adenosyl-L-methionine + Precorrin 2 <=> S-Adenosyl-L-homocysteine + Precorrin 3A + H+ (R03948, EC 2.1.1.130). Catalysed by precorrin-2/cobalt-factor-2 C20-methyltransferase: PZ739_24855.
Step 3: Precorrin 3A => Precorrin 3B. Precorrin 3A + Oxygen + NADH + H+ <=> Precorrin 3B + NAD+ + H2O (R05217, EC 1.14.13.83). Catalysed by precorrin-3B synthase: cobG (PZ739_24865).
Step 4: Precorrin 3B => Precorrin 4. S-Adenosyl-L-methionine + Precorrin 3B <=> S-Adenosyl-L-homocysteine + Precorrin 4 (R05180, EC 2.1.1.131). Catalysed by cobalt-precorrin 5A hydrolase / cobalt-factor III methyltransferase / precorrin-3B C17-methyltransferase: cobJ.
Step 5: Precorrin 4 => Precorrin 5. S-Adenosyl-L-methionine + Precorrin 4 <=> S-Adenosyl-L-homocysteine + Precorrin 5 (R05181, EC 2.1.1.133). Catalysed by precorrin-4/cobalt-precorrin-4 C11-methyltransferase: cobM.
Step 6: Precorrin 5 => Precorrin 6X. Precorrin 6X + Acetate + S-Adenosyl-L-homocysteine <=> Precorrin 5 + S-Adenosyl-L-methionine + H2O (R05219, EC 2.1.1.152). Catalysed by precorrin-6A synthase: cobF (PZ739_10155).
Step 7: Precorrin 6X => Precorrin 6Y. Precorrin 6Y + NADP+ <=> Precorrin 6X + NADPH + H+ (R05150, EC 1.3.1.54). Catalysed by precorrin-6A/cobalt-precorrin-6A reductase: PZ739_24880.
Step 8: Precorrin 6Y => Precorrin 8X. 2 S-Adenosyl-L-methionine + Precorrin 6Y <=> 2 S-Adenosyl-L-homocysteine + Precorrin 8X + CO2 (R05149, EC 2.1.1.132). Catalysed by precorrin-6B C5,15-methyltransferase / cobalt-precorrin-6B C5,C15-methyltransferase: cbiE.
Step 9: Precorrin 8X <=> Hydrogenobyrinate (R05177, EC 5.4.99.61). Catalysed by precorrin-8X/cobalt-precorrin-8 methylmutase: PZ739_24860.
Step 10: Hydrogenobyrinate => Hydrogenobyrinate a,c diamide. Hydrogenobyrinate + 2 L-Glutamine + 2 ATP + 2 H2O <=> Hydrogenobyrinate a,c diamide + 2 Orthophosphate + 2 L-Glutamate + 2 ADP (R05224, EC 6.3.5.9). Catalysed by cobyrinic acid a,c-diamide synthase: PZ739_06285.
Step 11: Hydrogenobyrinate a,c diamide => Cob(II)yrinate a,c diamide. Hydrogenobyrinate a,c diamide + Cobalt ion + ATP + H2O <=> Cob(II)yrinate a,c diamide + Orthophosphate + ADP + H+ (R05227, EC 6.6.1.2). Catalysed by cobaltochelatase CobN: cobN (PZ739_12785).

Pimeloyl-ACP biosynthesis, BioC-BioH pathway, malonyl-ACP => pimeloyl-ACP (module M00572, partly present):
Step 1: Malonyl-[acyl-carrier protein] => Malonyl-[acp] methyl ester. S-Adenosyl-L-methionine + Malonyl-[acyl-carrier protein] <=> S-Adenosyl-L-homocysteine + Malonyl-[acp] methyl ester (R09543, EC 2.1.1.197). Catalysed by malonyl-CoA O-methyltransferase: bioC (PZ739_01885).
Step 2: Malonyl-[acp] methyl ester => 3-Ketoglutaryl-[acp] methyl ester. Malonyl-[acp] methyl ester + Malonyl-[acyl-carrier protein] <=> 3-Ketoglutaryl-[acp] methyl ester + CO2 + Acyl-carrier protein (R10115, EC 2.3.1.179, 2.3.1.41). Catalysed by 3-oxoacyl-[acyl-carrier-protein] synthase I: fabB (PZ739_19465); 3-oxoacyl-[acyl-carrier-protein] synthase II: fabF (PZ739_07485), PZ739_12305.
Step 3: 3-Ketoglutaryl-[acp] methyl ester => 3-Hydroxyglutaryl-[acp] methyl ester. 3-Ketoglutaryl-[acp] methyl ester + NADPH + H+ <=> 3-Hydroxyglutaryl-[acp] methyl ester + NADP+ (R10116, EC 1.1.1.100). Catalysed by 3-oxoacyl-[acyl-carrier protein] reductase: PZ739_03015, PZ739_07165, fabG (PZ739_07475), fabG (PZ739_08450), PZ739_12320, PZ739_16465, PZ739_17835.
Step 4: 3-Hydroxyglutaryl-[acp] methyl ester => Enoylglutaryl-[acp] methyl ester. 3-Hydroxyglutaryl-[acp] methyl ester <=> Enoylglutaryl-[acp] methyl ester + H2O (R10117, EC 4.2.1.59). Catalysed by 3-hydroxyacyl-[acyl-carrier-protein] dehydratase: fabZ (PZ739_05715).
Step 5: Enoylglutaryl-[acp] methyl ester => Glutaryl-[acp] methyl ester. Reaction R10118.
Step 6: Glutaryl-[acp] methyl ester => 3-Ketopimeloyl-[acp] methyl ester. Glutaryl-[acp] methyl ester + Malonyl-[acyl-carrier protein] <=> 3-Ketopimeloyl-[acp] methyl ester + CO2 + Acyl-carrier protein (R10119, EC 2.3.1.179, 2.3.1.41). Catalysed by 3-oxoacyl-[acyl-carrier-protein] synthase I: fabB; 3-oxoacyl-[acyl-carrier-protein] synthase II: fabF, PZ739_12305.
Step 7: 3-Ketopimeloyl-[acp] methyl ester => 3-Hydroxypimeloyl-[acp] methyl ester. 3-Ketopimeloyl-[acp] methyl ester + NADPH + H+ <=> 3-Hydroxypimeloyl-[acp] methyl ester + NADP+ (R10120, EC 1.1.1.100). Catalysed by 3-oxoacyl-[acyl-carrier protein] reductase: PZ739_03015, PZ739_07165, fabG, PZ739_12320, PZ739_16465, PZ739_17835.
Step 8: 3-Hydroxypimeloyl-[acp] methyl ester => Enoylpimeloyl-[acp] methyl ester. 3-Hydroxypimeloyl-[acp] methyl ester <=> Enoylpimeloyl-[acp] methyl ester + H2O (R10121, EC 4.2.1.59). Catalysed by 3-hydroxyacyl-[acyl-carrier-protein] dehydratase: fabZ.
Step 9: Enoylpimeloyl-[acp] methyl ester => Pimeloyl-[acyl-carrier protein] methyl ester. Reaction R10122.
Step 10: Pimeloyl-[acyl-carrier protein] methyl ester => Pimeloyl-[acyl-carrier protein]. Pimeloyl-[acyl-carrier protein] methyl ester + H2O <=> Pimeloyl-[acyl-carrier protein] + Methanol (R09725, EC 3.1.1.85). Catalysed by pimeloyl-[acyl-carrier protein] methyl ester esterase: PZ739_01880.

Tetrahydrofolate biosynthesis, mediated by ribA and trpF, GTP => THF (module M00840, partly present):
Step 1: GTP => 2,5-Diamino-6-(5-phospho-D-ribosylamino)pyrimidin-4(3H)-one. Reaction R00425 (ribA, ribBA), as in step 1 of module M00125.
Step 2: 2,5-Diamino-6-(5-phospho-D-ribosylamino)pyrimidin-4(3H)-one => Dihydroneopterin phosphate. Reaction R11072.
Step 3: Dihydroneopterin phosphate => 7,8-Dihydroneopterin. Reaction R04621.
Step 4: 7,8-Dihydroneopterin => 6-(Hydroxymethyl)-7,8-dihydropterin. 7,8-Dihydroneopterin <=> Glycolaldehyde + 6-(Hydroxymethyl)-7,8-dihydropterin (R03504, EC 4.1.2.25). Catalysed by 7,8-dihydroneopterin aldolase/epimerase/oxygenase: folB (PZ739_02025).
Step 5: 6-(Hydroxymethyl)-7,8-dihydropterin => 6-Hydroxymethyl-7,8-dihydropterin diphosphate. ATP + 6-(Hydroxymethyl)-7,8-dihydropterin <=> AMP + 6-Hydroxymethyl-7,8-dihydropterin diphosphate (R03503, EC 2.7.6.3). Catalysed by 2-amino-4-hydroxy-6-hydroxymethyldihydropteridine diphosphokinase: folK (PZ739_02030), folK (PZ739_24175).
Step 6: From the product of step 4: 6-(Hydroxymethyl)-7,8-dihydropterin => Dihydropteroate. 6-(Hydroxymethyl)-7,8-dihydropterin + 4-Aminobenzoate <=> Dihydropteroate + H2O (R03066, EC 2.5.1.15). Catalysed by dihydropteroate synthase: folP (PZ739_24285).
Step 7: From the product of step 5: 6-Hydroxymethyl-7,8-dihydropterin diphosphate => Dihydropteroate. 6-Hydroxymethyl-7,8-dihydropterin diphosphate + 4-Aminobenzoate <=> Diphosphate + Dihydropteroate (R03067, EC 2.5.1.15). Catalysed by dihydropteroate synthase: folP.
Step 8: Dihydropteroate => Dihydrofolate. ATP + Dihydropteroate + L-Glutamate <=> ADP + Orthophosphate + Dihydrofolate (R02237, EC 6.3.2.12, 6.3.2.17). Catalysed by dihydrofolate synthase / folylpolyglutamate synthase: folC (PZ739_07690).
Step 9: Dihydrofolate <=> Tetrahydrofolate. Tetrahydrofolate + NAD+ <=> Dihydrofolate + NADH + H+ (R00936, EC 1.5.1.3). Catalysed by dihydrofolate reductase: PZ739_26420. Alternatively: Tetrahydrofolate + NADP+ <=> Dihydrofolate + NADPH + H+ (R00939, EC 1.5.1.3). Catalysed by dihydrofolate reductase: PZ739_26420.

Thiamine biosynthesis, prokaryotes, AIR (+ DXP/glycine) => TMP/TPP (module M00895, partly present):
Step 1: Sulfur-carrier protein => Adenylyl-[sulfur-carrier protein]. Reaction R07459.
Step 2: Adenylyl-[sulfur-carrier protein] => Thiocarboxy-[sulfur-carrier protein]. [Enzyme]-S-sulfanylcysteine + Adenylyl-[sulfur-carrier protein] + Reduced acceptor <=> AMP + Thiocarboxy-[sulfur-carrier protein] + [Enzyme]-cysteine + Acceptor (R07461, EC 2.8.1.4). Catalysed by tRNA uracil 4-sulfurtransferase: thiI (PZ739_25930).
Step 3: New starting compound: Glycine => Iminoglycine. Glycine + Oxygen <=> Iminoglycine + Hydrogen peroxide (R07463, EC 1.4.3.19). Catalysed by glycine oxidase: thiO (PZ739_03210).
Step 4: 1-Deoxy-D-xylulose 5-phosphate + Iminoglycine + Thiocarboxy-[sulfur-carrier protein] => 2-[(2R,5Z)-2-Carboxy-4-methylthiazol-5(2H)-ylidene]ethyl phosphate. 1-Deoxy-D-xylulose 5-phosphate + Iminoglycine + Thiocarboxy-[sulfur-carrier protein] <=> 2-[(2R,5Z)-2-Carboxy-4-methylthiazol-5(2H)-ylidene]ethyl phosphate + Sulfur-carrier protein + 2 H2O (R10247, EC 2.8.1.10). Catalysed by thiazole synthase: PZ739_26270.
Step 5: 2-[(2R,5Z)-2-Carboxy-4-methylthiazol-5(2H)-ylidene]ethyl phosphate => 2-(2-Carboxy-4-methylthiazol-5-yl)ethyl phosphate. Reaction R09977.
Step 6: New starting compound: Aminoimidazole ribotide => 4-Amino-2-methyl-5-(phosphooxymethyl)pyrimidine. Aminoimidazole ribotide + S-Adenosyl-L-methionine <=> 4-Amino-2-methyl-5-(phosphooxymethyl)pyrimidine + 5'-Deoxyadenosine + L-Methionine + Formate + CO (R03472, EC 4.1.99.17). Catalysed by phosphomethylpyrimidine synthase: thiC (PZ739_25310).
Step 7: 4-Amino-2-methyl-5-(phosphooxymethyl)pyrimidine => 4-Amino-5-hydroxymethyl-2-methylpyrimidine diphosphate. ATP + 4-Amino-2-methyl-5-(phosphooxymethyl)pyrimidine <=> ADP + 4-Amino-5-hydroxymethyl-2-methylpyrimidine diphosphate (R04509, EC 2.7.4.7). Catalysed by hydroxymethylpyrimidine/phosphomethylpyrimidine kinase: PZ739_24620.
Step 8: 4-Amino-5-hydroxymethyl-2-methylpyrimidine diphosphate + 2-(2-Carboxy-4-methylthiazol-5-yl)ethyl phosphate => Thiamin monophosphate. 4-Amino-5-hydroxymethyl-2-methylpyrimidine diphosphate + 2-(2-Carboxy-4-methylthiazol-5-yl)ethyl phosphate <=> Thiamin monophosphate + Diphosphate + CO2 (R10712, EC 2.5.1.3). Catalysed by thiamine-phosphate pyrophosphorylase: thiE (PZ739_24625).
Step 9: Thiamin monophosphate => Thiamin diphosphate. ATP + Thiamin monophosphate <=> ADP + Thiamin diphosphate (R00617, EC 2.7.4.16). Catalysed by thiamine-monophosphate kinase: thiL (PZ739_02715).

De novo pyrimidine biosynthesis, glutamine (+ PRPP) => UMP (module M00051, partly present):
Step 1: L-Glutamine => Carbamoyl phosphate. 2 ATP + L-Glutamine + HCO3- + H2O <=> 2 ADP + Orthophosphate + L-Glutamate + Carbamoyl phosphate (R00575, EC 6.3.5.5). Catalysed by carbamoyl-phosphate synthase large subunit: carB (PZ739_24315); carbamoyl-phosphate synthase small subunit: carA (PZ739_24320).
Step 2: Carbamoyl phosphate => N-Carbamoyl-L-aspartate. Carbamoyl phosphate + L-Aspartate <=> Orthophosphate + N-Carbamoyl-L-aspartate (R01397, EC 2.1.3.2). Catalysed by aspartate carbamoyltransferase catalytic subunit: PZ739_25685.
Step 3: N-Carbamoyl-L-aspartate => (S)-Dihydroorotate. (S)-Dihydroorotate + H2O <=> N-Carbamoyl-L-aspartate (R01993, EC 3.5.2.3). Catalysed by dihydroorotase: pyrC (PZ739_22230), PZ739_25690.
Step 4: (S)-Dihydroorotate => Orotate. (S)-Dihydroorotate + Quinone <=> Orotate + Hydroquinone (R01868, EC 1.3.5.2). Catalysed by dihydroorotate dehydrogenase: PZ739_08020.
Step 5: Orotate + 5-Phospho-alpha-D-ribose 1-diphosphate => Orotidine 5'-phosphate. Orotidine 5'-phosphate + Diphosphate <=> Orotate + 5-Phospho-alpha-D-ribose 1-diphosphate (R01870, EC 2.4.2.10). Catalysed by orotate phosphoribosyltransferase: pyrE (PZ739_27220).
Step 6: Orotidine 5'-phosphate => UMP. Orotidine 5'-phosphate <=> UMP + CO2 (R00965, EC 4.1.1.23). Catalysed by orotidine-5'-phosphate decarboxylase: pyrF (PZ739_06985).

Pantothenate biosynthesis, valine/L-aspartate => pantothenate (module M00119, partly present):
Step 1: L-Valine <=> 3-Methyl-2-oxobutanoic acid. L-Valine + 2-Oxoglutarate <=> 3-Methyl-2-oxobutanoic acid + L-Glutamate (R01214, EC 2.6.1.42). Catalysed by branched-chain amino acid aminotransferase: PZ739_12760.
Step 2: 3-Methyl-2-oxobutanoic acid => 2-Dehydropantoate. 5,10-Methylenetetrahydrofolate + 3-Methyl-2-oxobutanoic acid + H2O <=> Tetrahydrofolate + 2-Dehydropantoate (R01226, EC 2.1.2.11). Catalysed by 3-methyl-2-oxobutanoate hydroxymethyltransferase: panB (PZ739_24180).
Step 3: 2-Dehydropantoate => (R)-Pantoate. (R)-Pantoate + NADP+ <=> 2-Dehydropantoate + NADPH + H+ (R02472, EC 1.1.1.169). Catalysed by 2-dehydropantoate 2-reductase: PZ739_09120, PZ739_23130, PZ739_27665.
Step 4: New starting compound: L-Aspartate => beta-Alanine. Reaction R00489.
Step 5: (R)-Pantoate + beta-Alanine => Pantothenate. ATP + (R)-Pantoate + beta-Alanine <=> AMP + Diphosphate + Pantothenate (R02473, EC 6.3.2.1). Catalysed by pantoate--beta-alanine ligase: panC (PZ739_24185).

C1-unit interconversion, prokaryotes (module M00140, partly present):
Step 1: Tetrahydrofolate => 5,10-Methylenetetrahydrofolate. 5,10-Methylenetetrahydrofolate + Glycine + H2O <=> Tetrahydrofolate + L-Serine (R00945, EC 2.1.2.1). Catalysed by glycine hydroxymethyltransferase: PZ739_01640, PZ739_03385, PZ739_16740.
Step 2: 5,10-Methylenetetrahydrofolate <=> 5,10-Methenyltetrahydrofolate. 5,10-Methylenetetrahydrofolate + NADP+ <=> 5,10-Methenyltetrahydrofolate + NADPH (R01220, EC 1.5.1.5). Catalysed by methylenetetrahydrofolate dehydrogenase (NADP+) / methenyltetrahydrofolate cyclohydrolase: folD (PZ739_08965), folD (PZ739_17425).
Step 3: 5,10-Methenyltetrahydrofolate <=> 10-Formyltetrahydrofolate. 5,10-Methenyltetrahydrofolate + H2O <=> 10-Formyltetrahydrofolate + H+ (R01655, EC 3.5.4.9). Catalysed by methylenetetrahydrofolate dehydrogenase (NADP+) / methenyltetrahydrofolate cyclohydrolase: folD.
Step 4: 10-Formyltetrahydrofolate => Tetrahydrofolate. Reaction R00943.

Further reactions:
- Demethylmenaquinol => Menaquinol. Demethylmenaquinol + S-Adenosyl-L-methionine <=> Menaquinol + S-Adenosyl-L-homocysteine (R09736, EC 2.1.1.163). Catalysed by demethylmenaquinone methyltransferase / 2-methoxy-6-polyprenyl-1,4-benzoquinol methylase: ubiE.
- Coproporphyrin III => Fe-coproporphyrin III. Fe-coproporphyrin III + 2 H+ <=> Coproporphyrin III + Fe2+ (R11329, EC 4.99.1.9). Catalysed by protoporphyrin/coproporphyrin ferrochelatase: hemH.
- D-Glucose 1-phosphate => UDP-glucose. UTP + D-Glucose 1-phosphate <=> Diphosphate + UDP-glucose (R00289, EC 2.7.7.9). Catalysed by UTP--glucose-1-phosphate uridylyltransferase: galU (PZ739_06905), galU (PZ739_18095).
- UDP-glucose => UDP-glucuronate. UDP-glucose + H2O + 2 NAD+ <=> UDP-glucuronate + 2 NADH + 2 H+ (R00286, EC 1.1.1.22). Catalysed by UDPglucose 6-dehydrogenase: PZ739_18100.
- 3-Aminopropanal => beta-Alanine. 3-Aminopropanal + NAD+ + H2O <=> beta-Alanine + NADH + H+ (R00904, EC 1.2.1.3). Catalysed by aldehyde dehydrogenase (NAD+): PZ739_14405, PZ739_27650.
- 8-Amino-7-(carboxyamino)nonanoate => Dethiobiotin. 8-Amino-7-(carboxyamino)nonanoate + ATP <=> Dethiobiotin + ADP + Orthophosphate (R12934, EC 6.3.3.3). Catalysed by dethiobiotin synthetase: bioD.
- Chorismate => 4-Amino-4-deoxychorismate. Chorismate + L-Glutamine <=> 4-Amino-4-deoxychorismate + L-Glutamate (R01716, EC 2.6.1.85). Catalysed by para-aminobenzoate synthetase component I: pabB (PZ739_09140).
- 4-Amino-4-deoxychorismate => 4-Aminobenzoate. 4-Amino-4-deoxychorismate <=> 4-Aminobenzoate + Pyruvate (R05553, EC 4.1.3.38). Catalysed by 4-amino-4-deoxychorismate lyase: pabC (PZ739_07490).
- Phylloquinone => Phylloquinol. Phylloquinone + NADH + H+ <=> Phylloquinol + NAD+ (R03816, EC 1.6.5.2). Catalysed by NAD(P)H dehydrogenase (quinone): PZ739_12350, PZ739_16610; NAD(P)H dehydrogenase (quinone): wrbA (PZ739_06155).
- Heme => Heme O. Heme + H2O + trans,trans-Farnesyl diphosphate <=> Heme O + Diphosphate (R07411, EC 2.5.1.141). Catalysed by heme o synthase: cyoE (PZ739_00420), cyoE (PZ739_04140).
- Heme O => Heme A. Heme O + H2O + 2 Acceptor <=> Heme A + 2 Reduced acceptor (R07412, EC 1.17.99.9). Catalysed by heme a synthase: PZ739_00415.
- GTP => 7,8-Dihydroneopterin 3'-triphosphate. GTP + H2O <=> 7,8-Dihydroneopterin 3'-triphosphate + Formate (R00424, EC 3.5.4.16). Catalysed by GTP cyclohydrolase IA: folE (PZ739_07030); GTP cyclohydrolase IB: folE2 (PZ739_27600).
- 7,8-Dihydroneopterin 3'-triphosphate => 6-Pyruvoyltetrahydropterin. 7,8-Dihydroneopterin 3'-triphosphate <=> 6-Pyruvoyltetrahydropterin + Triphosphate (R04286, EC 4.2.3.12). Catalysed by 6-pyruvoyltetrahydropterin/6-carboxytetrahydropterin synthase: queD (PZ739_09200).
- 4-Methyl-5-(2-phosphooxyethyl)thiazole + 4-Amino-5-hydroxymethyl-2-methylpyrimidine diphosphate => Thiamin monophosphate. 4-Amino-5-hydroxymethyl-2-methylpyrimidine diphosphate + 4-Methyl-5-(2-phosphooxyethyl)thiazole <=> Diphosphate + Thiamin monophosphate (R03223, EC 2.5.1.3). Catalysed by thiamine-phosphate pyrophosphorylase: thiE.
- Menaquinone => Menaquinol. Menaquinone + H+ + NADH <=> Menaquinol + NAD+ (R02964, EC 1.6.5.2). Catalysed by NAD(P)H dehydrogenase (quinone): PZ739_12350, PZ739_16610; NAD(P)H dehydrogenase (quinone): wrbA.
- NAD+ => NADP+. ATP + NAD+ <=> ADP + NADP+ (R00104, EC 2.7.1.23). Catalysed by NAD+ kinase: PZ739_07775.
- Dihydrofolate <=> Folate. Dihydrofolate + NAD+ <=> Folate + NADH + H+ (R02235, EC 1.5.1.3). Catalysed by dihydrofolate reductase: PZ739_26420.
- Folate => Tetrahydrofolate. Tetrahydrofolate + 2 NAD+ <=> Folate + 2 NADH + 2 H+ (R00937, EC 1.5.1.3). Catalysed by dihydrofolate reductase: PZ739_26420.
- Tetrahydrofolate <=> THF-L-glutamate. ATP + Tetrahydrofolate + L-Glutamate <=> ADP + Orthophosphate + THF-L-glutamate (R00942, EC 6.3.2.17). Catalysed by dihydrofolate synthase / folylpolyglutamate synthase: folC.
- Folate => Tetrahydrofolate. Tetrahydrofolate + 2 NADP+ <=> Folate + 2 NADPH + 2 H+ (R00940, EC 1.5.1.3). Catalysed by dihydrofolate reductase: PZ739_26420.
- Dihydrofolate <=> Folate. Dihydrofolate + NADP+ <=> Folate + NADPH + H+ (R02236, EC 1.5.1.3). Catalysed by dihydrofolate reductase: PZ739_26420.
- Thiamine => 5-(2-Hydroxyethyl)-4-methylthiazole + 4-Amino-5-hydroxymethyl-2-methylpyrimidine. Thiamine + H2O <=> 4-Amino-5-hydroxymethyl-2-methylpyrimidine + 5-(2-Hydroxyethyl)-4-methylthiazole + H+ (R02133, EC 3.5.99.2). Catalysed by thiaminase (transcriptional activator TenA): PZ739_13925, tenA (PZ739_13930).
- 4-Amino-5-hydroxymethyl-2-methylpyrimidine => 4-Amino-2-methyl-5-(phosphooxymethyl)pyrimidine. ATP + 4-Amino-5-hydroxymethyl-2-methylpyrimidine <=> ADP + 4-Amino-2-methyl-5-(phosphooxymethyl)pyrimidine (R03471, EC 2.7.1.49). Catalysed by hydroxymethylpyrimidine/phosphomethylpyrimidine kinase: PZ739_24620.
- Enzyme N6-(dihydrolipoyl)lysine <=> Enzyme N6-(lipoyl)lysine. Enzyme N6-(dihydrolipoyl)lysine + NAD+ <=> Enzyme N6-(lipoyl)lysine + NADH + H+ (R07618, EC 1.8.1.4). Catalysed by dihydrolipoyl dehydrogenase: lpdA (PZ739_19525), lpdA (PZ739_20560), lpdA (PZ739_27620).
- Pyridoxal <=> Pyridoxal phosphate. ATP + Pyridoxal <=> ADP + Pyridoxal phosphate (R00174, EC 2.7.1.35). Catalysed by pyridoxine kinase: pdxY (PZ739_27570).
- L-Methionine => S-Adenosyl-L-methionine. Orthophosphate + Diphosphate + S-Adenosyl-L-methionine <=> ATP + L-Methionine + H2O (R00177, EC 2.5.1.6). Catalysed by S-adenosylmethionine synthetase: metK (PZ739_25525).
- Nicotinamide => Nicotinate. Nicotinamide + H2O <=> Nicotinate + Ammonia (R01268, EC 3.5.1.19). Catalysed by nicotinamidase/pyrazinamidase: PZ739_16320.
- Nicotinate => Nicotinate D-ribonucleotide. Nicotinate D-ribonucleotide + Diphosphate + ADP + Orthophosphate <=> Nicotinate + 5-Phospho-alpha-D-ribose 1-diphosphate + ATP + H2O + H+ (R01724, EC 6.3.4.21). Catalysed by nicotinate phosphoribosyltransferase: pncB (PZ739_16325), pncB (PZ739_25055).
- Cob(I)alamin => Cobamide coenzyme. ATP + Cob(I)alamin <=> Triphosphate + Cobamide coenzyme (R01492, EC 2.5.1.17). Catalysed by cob(I)alamin adenosyltransferase: PZ739_23140; cob(I)alamin adenosyltransferase: cobO.
- Pyridoxine <=> Pyridoxine phosphate. ATP + Pyridoxine <=> ADP + Pyridoxine phosphate (R01909, EC 2.7.1.35). Catalysed by pyridoxine kinase: pdxY.
- 3-(4-Hydroxyphenyl)pyruvate => Homogentisate. 3-(4-Hydroxyphenyl)pyruvate + Oxygen <=> Homogentisate + CO2 (R02521, EC 1.13.11.27). Catalysed by 4-hydroxyphenylpyruvate dioxygenase: hppD (PZ739_14985).
- L-Cysteine => [Enzyme]-S-sulfanylcysteine. [Enzyme]-cysteine + L-Cysteine <=> [Enzyme]-S-sulfanylcysteine + L-Alanine (R07460, EC 2.8.1.7). Catalysed by cysteine desulfurase: PZ739_04335, PZ739_09705.
- Reduced FMN => Dimethylbenzimidazole. Reduced FMN + Oxygen <=> Dimethylbenzimidazole + D-Erythrose 4-phosphate + H2O (R09083, EC 1.13.11.79). Catalysed by 5,6-dimethylbenzimidazole synthase: bluB (PZ739_06290).
- 7,8-Dihydrobiopterin => Tetrahydrobiopterin. Tetrahydrobiopterin + NADP+ <=> 7,8-Dihydrobiopterin + NADPH + H+ (R11765, EC 1.5.1.3). Catalysed by dihydrofolate reductase: PZ739_26420.
- THF-polyglutamate <=> THF-polyglutamate. ATP + THF-polyglutamate(n) + L-Glutamate <=> ADP + Orthophosphate + THF-polyglutamate(n+1) (R04241, EC 6.3.2.17). Catalysed by dihydrofolate synthase / folylpolyglutamate synthase: folC.

Modules complete in this genome:
- Riboflavin biosynthesis, plants and bacteria, GTP => riboflavin/FMN/FAD (M00125)
- Adenine ribonucleotide biosynthesis, IMP => ADP,ATP (M00049)
- Pyrimidine ribonucleotide biosynthesis, UMP => UDP/UTP,CDP/CTP (M00052)
- NAD biosynthesis, aspartate => quinolinate => NAD (M00115)
- Ubiquinone biosynthesis, prokaryotes, chorismate (+ polyprenyl-PP) => ubiquinol (M00117)
- Glutathione biosynthesis, glutamate => glutathione (M00118)
- Coenzyme A biosynthesis, pantothenate => CoA (M00120)
- Heme biosynthesis, plants and bacteria, glutamate => heme (M00121)
- Cobalamin biosynthesis, cobyrinate a,c-diamide => cobalamin (M00122)
- Biotin biosynthesis, pimeloyl-ACP/CoA => biotin (M00123)
- Pyridoxal phosphate biosynthesis, erythrose-4P => pyridoxal-P (M00124)
- Siroheme biosynthesis, glutamyl-tRNA => siroheme (M00846)
- Lipoic acid biosynthesis, plants and bacteria, octanoyl-ACP => dihydrolipoyl-E2/H (M00881)
- Molybdenum cofactor biosynthesis, GTP => molybdenum cofactor (M00880)
